FUCDEGRA-NP in an organism or community that the file does not name
Subsystem of filtered-Reactions.tbl (DriesClose/Validation-PaRMMoSaHN), a genome-scale metabolic model of an organism or community that the file does not name. It holds 4 reactions and 1 gene.

1. 1,2-Ethanediol:NAD+ oxidoreductase (rxn01305_c0), EC 1.1.1.77
   NAD + 1,2-Ethanediol <-> H+ + NADH + Glycolaldehyde  (cytosol)
   Genes: KDHFCO_12640
   KEGG R01781; MetaNetX MNXR107167

2. Propane-1,2-diol:NAD+ oxidoreductase (rxn01615_c0), EC 1.1.1.77
   NAD + 1,2-Propanediol <-> H+ + NADH + L-Lactaldehyde  (cytosol)
   Genes: KDHFCO_12640
   KEGG R02257; MetaNetX MNXR107413

3. (S)-Propane-1,2-diol:NAD+ oxidoreductase (rxn15317_c0), EC 1.1.1.77
   NAD + (2S)-propane-1,2-diol <-> H+ + NADH + L-Lactaldehyde  (cytosol)
   Genes: KDHFCO_12640

4. (R)-Propane-1,2-diol:NAD+ oxidoreductase (rxn02209_c0), EC 1.1.1.77
   NAD + (R)-1,2-Propanediol <-> H+ + NADH + D-Lactaldehyde  (cytosol)
   Genes: KDHFCO_12640
   KEGG R03080; MetaNetX MNXR95713